Glycerophospholipid metabolism in Prevotella ruminicola (strain ATCC 19189 / JCM 8958 / 23)
Subsystem of Path2Models BMID000000141980, a genome-scale metabolic model of Prevotella ruminicola (strain ATCC 19189 / JCM 8958 / 23). It holds 11 reactions and 13 genes.
The model assigns no subsystems; reactions are grouped by the KEGG pathway of their KEGG reaction, so a group may be only a fragment of its pathway. Arrows are two-way because the pipeline did not curate directions.

1. CDP-diacylglycerol:L-serine 3-phosphatidyltransferase (MNXR58187_i), EC 2.7.8.8
   H(+) + CMP + 3-sn-phosphatidyl-L-serine <=> a CDP-diacylglycerol + L-serine  (intracellular)
   Genes: pssA [PRU_1894] or MetaCyc_GHX6_1831_MONOMER

2. CTP:phosphatidate cytidyltransferase (MNXR5890_i), EC 2.7.7.41
   H(+) + diphosphate(3-) + a CDP-diacylglycerol <=> H(+) + a 1,2-diacylglycerol-3-phosphate + CTP(3-)  (intracellular)
   Genes: PRU_RS00225 [PRU_0045] or MetaCyc_GHX6_44_MONOMER

3. acyl-CoA:1-acyl-sn-glycerol-3-phosphate 2-O-acyltransferase (MNXR7806_i), EC 2.3.1.51
   a 1,2-diacylglycerol-3-phosphate + CoA <=> 1-acyl-sn-glycerol 3-phosphate + acyl-CoA  (intracellular)
   Genes: PRU_RS08345 [PRU_1611] or MetaCyc_GHX6_1556_MONOMER

4. acyl-CoA:sn-glycerol-3-phosphate 1-O-acyltransferase (MNXR6027_i), EC 2.3.1.15
   CoA + 1-acyl-sn-glycerol 3-phosphate <=> acyl-CoA + sn-glycerol 3-phosphate(2-)  (intracellular)

5. sn-Glycerol-3-phosphate:NAD+ 2-oxidoreductase (MNXR2438_i), EC 1.1.1.261, 1.1.1.8, 1.1.1.94
   H(+) + NADH(2-) + glycerone phosphate <=> sn-glycerol 3-phosphate(2-) + NAD(+)  (intracellular)
   Genes: PRU_RS08750 [PRU_1692] or MetaCyc_GHX6_1636_MONOMER

6. sn-Glycerol-3-phosphate:NADP+ 2-oxidoreductase (MNXR2439_i), EC 1.1.1.261, 1.1.1.94
   H(+) + NADPH + glycerone phosphate <=> NADP(+) + sn-glycerol 3-phosphate(2-)  (intracellular)
   Genes: PRU_RS08750 [PRU_1692] or MetaCyc_GHX6_1636_MONOMER

7. CDP-diacylglycerol:phosphatidylglycerol 3-phosphatidyltransferase (MNXR59314_i), EC 2.7.8.-, 2.7.8.5
   H(+) + CMP + a cardiolipin <=> a CDP-diacylglycerol + sn-glycerol 3-phosphate(2-)  (intracellular)
   Genes: cls [PRU_1994]

8. R07390 (MNXR56282_i), EC 2.7.8.-
   alditol + a cardiolipin <=> 2 sn-glycerol 3-phosphate(2-)  (intracellular)
   Genes: cls [PRU_1994]

9. Phosphatidylcholine phosphatidohydrolase (MNXR25497_i), EC 3.1.4.4
   H(+) + a 1,2-diacylglycerol-3-phosphate + choline <=> a 1,2-diacyl-sn-glycero-3-phosphocholine + H2O  (intracellular)
   Genes: MetaCyc_GHX6_1574_MONOMER or MetaCyc_GHX6_1926_MONOMER

10. L-1-phosphatidylethanolamine:L-serine phosphatidyltransferase (MNXR57369_i), EC 2.7.8.29
   ethanolamine + 3-sn-phosphatidyl-L-serine <=> sn-glycero-3-phosphoethanolamine zwitterion + L-serine  (intracellular)
   Genes: PRU_RS09810 [PRU_1895]

11. Phsophatidyl-L-serine carboxy-lyase (MNXR56304_i), EC 4.1.1.65
   H(+) + 3-sn-phosphatidyl-L-serine <=> CO(2) + sn-glycero-3-phosphoethanolamine zwitterion  (intracellular)
   Genes: PRU_RS09810 [PRU_1895] or MetaCyc_GHX6_1832_MONOMER